Exchange and demand reactions in an organism or community that the file does not name (part 7 of 7)
Subsystem of modelKMX_Insulin (edkerk/pcSecYeastSpecies), a genome-scale metabolic model of an organism or community that the file does not name. It holds 10906 reactions.

Boundary reactions, cytoplasm, closed by default: KLMA 10006 misfolding; KLMA 10007 misfolding; KLMA 10012 misfolding; KLMA 10018 misfolding; KLMA 10035 misfolding; KLMA 10036 misfolding; KLMA 10051 misfolding; KLMA 10065 misfolding; KLMA 10079 misfolding; KLMA 10090 misfolding; KLMA 10097 misfolding; KLMA 10108 misfolding; KLMA 10124 misfolding; KLMA 10126 misfolding; KLMA 10137 misfolding; KLMA 10157 misfolding; KLMA 10176 misfolding; KLMA 10179 misfolding; KLMA 10180 misfolding; KLMA 10182 misfolding; KLMA 10186 misfolding; KLMA 10189 misfolding; KLMA 10192 misfolding; KLMA 10220 misfolding; KLMA 10243 misfolding; KLMA 10253 misfolding; KLMA 10294 misfolding; KLMA 10297 misfolding; KLMA 10305 misfolding; KLMA 10313 misfolding; KLMA 10316 misfolding; KLMA 10317 misfolding; KLMA 10331 misfolding; KLMA 10341 misfolding; KLMA 10389 misfolding; KLMA 10414 misfolding; KLMA 10419 misfolding; KLMA 10433 misfolding; KLMA 10434 misfolding; KLMA 10435 misfolding; KLMA 10436 misfolding; KLMA 10458 misfolding; KLMA 10462 misfolding; KLMA 10464 misfolding; KLMA 10468 misfolding; KLMA 10481 misfolding; KLMA 10483 misfolding; KLMA 10488 misfolding; KLMA 10505 misfolding; KLMA 10511 misfolding; KLMA 10513 misfolding; KLMA 10514 misfolding; KLMA 10524 misfolding; KLMA 10537 misfolding; KLMA 10540 misfolding; KLMA 10587 misfolding; KLMA 10592 misfolding; KLMA 10633 misfolding; KLMA 10663 misfolding; KLMA 10670 misfolding; KLMA 10673 misfolding; KLMA 10677 misfolding; KLMA 10682 misfolding; KLMA 10683 misfolding; KLMA 10705 misfolding; KLMA 10714 misfolding; KLMA 10731 misfolding; KLMA 10735 misfolding; KLMA 10742 misfolding; KLMA 10747 misfolding; KLMA 10752 misfolding; KLMA 10763 misfolding; KLMA 10771 misfolding; KLMA 10781 misfolding; KLMA 10783 misfolding; KLMA 10818 misfolding; KLMA 10819 misfolding; KLMA 10832 misfolding; KLMA 20023 misfolding; KLMA 20042 misfolding; KLMA 20046 misfolding; KLMA 20050 misfolding; KLMA 20074 misfolding; KLMA 20086 misfolding; KLMA 20098 misfolding; KLMA 20110 misfolding; KLMA 20153 misfolding; KLMA 20155 misfolding; KLMA 20165 misfolding; KLMA 20181 misfolding; KLMA 20220 misfolding; KLMA 20246 misfolding; KLMA 20256 misfolding; KLMA 20259 misfolding; KLMA 20276 misfolding; KLMA 20288 misfolding; KLMA 20290 misfolding; KLMA 20296 misfolding; KLMA 20304 misfolding; KLMA 20305 misfolding; KLMA 20331 misfolding; KLMA 20332 misfolding; KLMA 20333 misfolding; KLMA 20354 misfolding; KLMA 20370 misfolding; KLMA 20377 misfolding; KLMA 20407 misfolding; KLMA 20413 misfolding; KLMA 20414 misfolding; KLMA 20431 misfolding; KLMA 20447 misfolding; KLMA 20454 misfolding; KLMA 20459 misfolding; KLMA 20473 misfolding; KLMA 20483 misfolding; KLMA 20493 misfolding; KLMA 20552 misfolding; KLMA 20566 misfolding; KLMA 20597 misfolding; KLMA 20598 misfolding; KLMA 20604 misfolding; KLMA 20619 misfolding; KLMA 20629 misfolding; KLMA 20637 misfolding; KLMA 20643 misfolding; KLMA 20665 misfolding; KLMA 20672 misfolding; KLMA 20679 misfolding; KLMA 20734 misfolding; KLMA 20752 misfolding; KLMA 20753 misfolding; KLMA 20768 misfolding; KLMA 20781 misfolding; KLMA 20796 misfolding; KLMA 20827 misfolding; KLMA 20831 misfolding; KLMA 20832 misfolding; KLMA 20834 misfolding; KLMA 30009 misfolding; KLMA 30011 misfolding; KLMA 30016 misfolding; KLMA 30018 misfolding; KLMA 30024 misfolding; KLMA 30029 misfolding; KLMA 30042 misfolding; KLMA 30047 misfolding; KLMA 30070 misfolding; KLMA 30071 misfolding; KLMA 30075 misfolding; KLMA 30086 misfolding.

Boundary reactions, cytoplasm, closed by default: KLMA 30088 misfolding; KLMA 30099 misfolding; KLMA 30111 misfolding; KLMA 30136 misfolding; KLMA 30149 misfolding; KLMA 30154 misfolding; KLMA 30168 misfolding; KLMA 30199 misfolding; KLMA 30203 misfolding; KLMA 30211 misfolding; KLMA 30225 misfolding; KLMA 30227 misfolding; KLMA 30250 misfolding; KLMA 30254 misfolding; KLMA 30275 misfolding; KLMA 30282 misfolding; KLMA 30295 misfolding; KLMA 30314 misfolding; KLMA 30341 misfolding; KLMA 30365 misfolding; KLMA 30370 misfolding; KLMA 30398 misfolding; KLMA 30403 misfolding; KLMA 30405 misfolding; KLMA 30435 misfolding; KLMA 30449 misfolding; KLMA 30450 misfolding; KLMA 30477 misfolding; KLMA 30491 misfolding; KLMA 30504 misfolding; KLMA 30523 misfolding; KLMA 30526 misfolding; KLMA 30556 misfolding; KLMA 30557 misfolding; KLMA 30562 misfolding; KLMA 30577 misfolding; KLMA 30588 misfolding; KLMA 30602 misfolding; KLMA 30634 misfolding; KLMA 30641 misfolding; KLMA 30643 misfolding; KLMA 30650 misfolding; KLMA 30671 misfolding; KLMA 30687 misfolding; KLMA 30697 misfolding; KLMA 30705 misfolding; KLMA 30709 misfolding; KLMA 30719 misfolding; KLMA 30726 misfolding; KLMA 40007 misfolding; KLMA 40016 misfolding; KLMA 40018 misfolding; KLMA 40026 misfolding; KLMA 40044 misfolding; KLMA 40046 misfolding; KLMA 40053 misfolding; KLMA 40055 misfolding; KLMA 40081 misfolding; KLMA 40090 misfolding; KLMA 40102 misfolding; KLMA 40105 misfolding; KLMA 40107 misfolding; KLMA 40115 misfolding; KLMA 40122 misfolding; KLMA 40124 misfolding; KLMA 40125 misfolding; KLMA 40133 misfolding; KLMA 40148 misfolding; KLMA 40153 misfolding; KLMA 40161 misfolding; KLMA 40163 misfolding; KLMA 40191 misfolding; KLMA 40194 misfolding; KLMA 40198 misfolding; KLMA 40218 misfolding; KLMA 40220 misfolding; KLMA 40225 misfolding; KLMA 40231 misfolding; KLMA 40268 misfolding; KLMA 40290 misfolding; KLMA 40301 misfolding; KLMA 40310 misfolding; KLMA 40338 misfolding; KLMA 40342 misfolding; KLMA 40362 misfolding; KLMA 40365 misfolding; KLMA 40378 misfolding; KLMA 40388 misfolding; KLMA 40418 misfolding; KLMA 40426 misfolding; KLMA 40472 misfolding; KLMA 40487 misfolding; KLMA 40494 misfolding; KLMA 40502 misfolding; KLMA 40510 misfolding; KLMA 40512 misfolding; KLMA 40523 misfolding; KLMA 40524 misfolding; KLMA 40526 misfolding; KLMA 40552 misfolding; KLMA 40556 misfolding; KLMA 40571 misfolding; KLMA 40587 misfolding; KLMA 50016 misfolding; KLMA 50017 misfolding; KLMA 50019 misfolding; KLMA 50022 misfolding; KLMA 50024 misfolding; KLMA 50036 misfolding; KLMA 50038 misfolding; KLMA 50048 misfolding; KLMA 50067 misfolding; KLMA 50076 misfolding; KLMA 50082 misfolding; KLMA 50084 misfolding; KLMA 50113 misfolding; KLMA 50117 misfolding; KLMA 50129 misfolding; KLMA 50151 misfolding; KLMA 50154 misfolding; KLMA 50161 misfolding; KLMA 50178 misfolding; KLMA 50183 misfolding; KLMA 50193 misfolding; KLMA 50217 misfolding; KLMA 50226 misfolding; KLMA 50229 misfolding; KLMA 50241 misfolding; KLMA 50258 misfolding; KLMA 50269 misfolding; KLMA 50270 misfolding; KLMA 50283 misfolding; KLMA 50296 misfolding; KLMA 50304 misfolding; KLMA 50315 misfolding; KLMA 50317 misfolding; KLMA 50328 misfolding; KLMA 50345 misfolding; KLMA 50347 misfolding; KLMA 50349 misfolding; KLMA 50384 misfolding; KLMA 50389 misfolding; KLMA 50402 misfolding; KLMA 50419 misfolding; KLMA 50431 misfolding; KLMA 50452 misfolding; KLMA 50459 misfolding; KLMA 50467 misfolding; KLMA 50471 misfolding; KLMA 50477 misfolding.

Boundary reactions, cytoplasm, closed by default: KLMA 50488 misfolding; KLMA 50492 misfolding; KLMA 50503 misfolding; KLMA 50519 misfolding; KLMA 50533 misfolding; KLMA 50536 misfolding; KLMA 50565 misfolding; KLMA 50575 misfolding; KLMA 50592 misfolding; KLMA 50608 misfolding; KLMA 50610 misfolding; KLMA 50613 misfolding; KLMA 50619 misfolding; KLMA 50631 misfolding; KLMA 50635 misfolding; KLMA 50636 misfolding; KLMA 60006 misfolding; KLMA 60019 misfolding; KLMA 60024 misfolding; KLMA 60029 misfolding; KLMA 60032 misfolding; KLMA 60075 misfolding; KLMA 60078 misfolding; KLMA 60082 misfolding; KLMA 60087 misfolding; KLMA 60125 misfolding; KLMA 60130 misfolding; KLMA 60131 misfolding; KLMA 60162 misfolding; KLMA 60176 misfolding; KLMA 60206 misfolding; KLMA 60219 misfolding; KLMA 60222 misfolding; KLMA 60227 misfolding; KLMA 60260 misfolding; KLMA 60261 misfolding; KLMA 60279 misfolding; KLMA 60282 misfolding; KLMA 60286 misfolding; KLMA 60301 misfolding; KLMA 60317 misfolding; KLMA 60320 misfolding; KLMA 60378 misfolding; KLMA 60382 misfolding; KLMA 60383 misfolding; KLMA 60406 misfolding; KLMA 60412 misfolding; KLMA 60413 misfolding; KLMA 60415 misfolding; KLMA 60423 misfolding; KLMA 60425 misfolding; KLMA 60427 misfolding; KLMA 60434 misfolding; KLMA 60439 misfolding; KLMA 60442 misfolding; KLMA 60445 misfolding; KLMA 60451 misfolding; KLMA 60452 misfolding; KLMA 60461 misfolding; KLMA 60464 misfolding; KLMA 60469 misfolding; KLMA 60476 misfolding; KLMA 60481 misfolding; KLMA 60514 misfolding; KLMA 70014 misfolding; KLMA 70017 misfolding; KLMA 70034 misfolding; KLMA 70044 misfolding; KLMA 70082 misfolding; KLMA 70102 misfolding; KLMA 70123 misfolding; KLMA 70127 misfolding; KLMA 70159 misfolding; KLMA 70162 misfolding; KLMA 70170 misfolding; KLMA 70179 misfolding; KLMA 70183 misfolding; KLMA 70192 misfolding; KLMA 70193 misfolding; KLMA 70219 misfolding; KLMA 70249 misfolding; KLMA 70271 misfolding; KLMA 70278 misfolding; KLMA 70281 misfolding; KLMA 70312 misfolding; KLMA 70349 misfolding; KLMA 70370 misfolding; KLMA 70371 misfolding; KLMA 70385 misfolding; KLMA 70404 misfolding; KLMA 80017 misfolding; KLMA 80018 misfolding; KLMA 80026 misfolding; KLMA 80050 misfolding; KLMA 80051 misfolding; KLMA 80059 misfolding; KLMA 80061 misfolding; KLMA 80066 misfolding; KLMA 80099 misfolding; KLMA 80113 misfolding; KLMA 80142 misfolding; KLMA 80149 misfolding; KLMA 80153 misfolding; KLMA 80165 misfolding; KLMA 80178 misfolding; KLMA 80180 misfolding; KLMA 80200 misfolding; KLMA 80294 misfolding; KLMA 80299 misfolding; KLMA 80301 misfolding; KLMA 80302 misfolding; KLMA 80306 misfolding; KLMA 80312 misfolding; KLMA 80317 misfolding; KLMA 80318 misfolding; KLMA 80332 misfolding; KLMA 80334 misfolding; KLMA 80339 misfolding; KLMA 80344 misfolding; KLMA 80348 misfolding; KLMA 80361 misfolding; KLMA 80367 misfolding; KLMA 80369 misfolding; KLMA 80406 misfolding; KLMA 80412 misfolding; KLMA 10112 misfolding; KLMA 10400 misfolding; KLMA 10480 misfolding; KLMA 10585 misfolding; KLMA 10588 misfolding; KLMA 10729 misfolding; KLMA 10796 misfolding; KLMA 10812 misfolding; KLMA 20078 misfolding; KLMA 20081 misfolding; KLMA 20264 misfolding; KLMA 20391 misfolding; KLMA 20450 misfolding; KLMA 20498 misfolding; KLMA 20650 misfolding; KLMA 20651 misfolding; KLMA 20714 misfolding; KLMA 30033 misfolding; KLMA 30095 misfolding; KLMA 30117 misfolding; KLMA 30171 misfolding; KLMA 30180 misfolding; KLMA 30206 misfolding; KLMA 30210 misfolding; KLMA 30270 misfolding.

Boundary reactions, cytoplasm, closed by default: KLMA 30340 misfolding; KLMA 30428 misfolding; KLMA 30484 misfolding; KLMA 30519 misfolding; KLMA 30546 misfolding; KLMA 30694 misfolding; KLMA 40185 misfolding; KLMA 40330 misfolding; KLMA 40380 misfolding; KLMA 40545 misfolding; KLMA 40560 misfolding; KLMA 50133 misfolding; KLMA 50340 misfolding; KLMA 50374 misfolding; KLMA 50404 misfolding; KLMA 50557 misfolding; KLMA 50598 misfolding; KLMA 60239 misfolding; KLMA 60342 misfolding; KLMA 60344 misfolding; KLMA 60410 misfolding; KLMA 60484 misfolding; KLMA 60508 misfolding; KLMA 60523 misfolding; KLMA 70075 misfolding; KLMA 70137 misfolding; KLMA 70168 misfolding; KLMA 70400 misfolding; KLMA 80036 misfolding; KLMA 80155 misfolding; KLMA 80173 misfolding; KLMA 80181 misfolding; KLMA 10083 misfolding; KLMA 10199 misfolding; KLMA 10275 misfolding; KLMA 10286 misfolding; KLMA 10376 misfolding; KLMA 10503 misfolding; KLMA 10507 misfolding; KLMA 10526 misfolding; KLMA 10531 misfolding; KLMA 10631 misfolding; KLMA 10694 misfolding; KLMA 10700 misfolding; KLMA 10701 misfolding; KLMA 10702 misfolding; KLMA 10719 misfolding; KLMA 10769 misfolding; KLMA 10786 misfolding; KLMA 20031 misfolding; KLMA 20053 misfolding; KLMA 20054 misfolding; KLMA 20084 misfolding; KLMA 20091 misfolding; KLMA 20112 misfolding; KLMA 20268 misfolding; KLMA 20318 misfolding; KLMA 20339 misfolding; KLMA 20340 misfolding; KLMA 20355 misfolding; KLMA 20356 misfolding; KLMA 20403 misfolding; KLMA 20409 misfolding; KLMA 20442 misfolding; KLMA 20482 misfolding; KLMA 20492 misfolding; KLMA 20495 misfolding; KLMA 20525 misfolding; KLMA 20540 misfolding; KLMA 20558 misfolding; KLMA 20590 misfolding; KLMA 20656 misfolding; KLMA 20661 misfolding; KLMA 20742 misfolding; KLMA 20760 misfolding; KLMA 20762 misfolding; KLMA 20783 misfolding; KLMA 20810 misfolding; KLMA 30059 misfolding; KLMA 30060 misfolding; KLMA 30066 misfolding; KLMA 30115 misfolding; KLMA 30184 misfolding; KLMA 30219 misfolding; KLMA 30262 misfolding; KLMA 30264 misfolding; KLMA 30457 misfolding; KLMA 30466 misfolding; KLMA 30469 misfolding; KLMA 30478 misfolding; KLMA 30493 misfolding; KLMA 30594 misfolding; KLMA 30649 misfolding; KLMA 30664 misfolding; KLMA 30712 misfolding; KLMA 40039 misfolding; KLMA 40080 misfolding; KLMA 40094 misfolding; KLMA 40189 misfolding; KLMA 40274 misfolding; KLMA 40393 misfolding; KLMA 40405 misfolding; KLMA 40415 misfolding; KLMA 40432 misfolding; KLMA 40443 misfolding; KLMA 40444 misfolding; KLMA 40452 misfolding; KLMA 40465 misfolding; KLMA 40482 misfolding; KLMA 40493 misfolding; KLMA 40530 misfolding; KLMA 40558 misfolding; KLMA 40577 misfolding; KLMA 40581 misfolding; KLMA 40609 misfolding; KLMA 50008 misfolding; KLMA 50072 misfolding; KLMA 50143 misfolding; KLMA 50146 misfolding; KLMA 50157 misfolding; KLMA 50170 misfolding; KLMA 50200 misfolding; KLMA 50210 misfolding; KLMA 50245 misfolding; KLMA 50262 misfolding; KLMA 50264 misfolding; KLMA 50288 misfolding; KLMA 50418 misfolding; KLMA 50466 misfolding; KLMA 50473 misfolding; KLMA 50474 misfolding; KLMA 50616 misfolding; KLMA 50618 misfolding; KLMA 60008 misfolding; KLMA 60025 misfolding; KLMA 60069 misfolding; KLMA 60146 misfolding; KLMA 60235 misfolding; KLMA 60313 misfolding; KLMA 60407 misfolding; KLMA 60411 misfolding; KLMA 60430 misfolding; KLMA 60438 misfolding; KLMA 60491 misfolding; KLMA 60504 misfolding; KLMA 60532 misfolding; KLMA 60540 misfolding; KLMA 70037 misfolding; KLMA 70070 misfolding; KLMA 70092 misfolding.

Boundary reactions, cytoplasm, closed by default: KLMA 70149 misfolding; KLMA 70155 misfolding; KLMA 70190 misfolding; KLMA 70234 misfolding; KLMA 70297 misfolding; KLMA 70315 misfolding; KLMA 70322 misfolding; KLMA 70358 misfolding; KLMA 70365 misfolding; KLMA 70419 misfolding; KLMA 70422 misfolding; KLMA 70440 misfolding; KLMA 80081 misfolding; KLMA 80096 misfolding; KLMA 80222 misfolding; KLMA 80354 misfolding; KLMA 80365 misfolding; KLMA 80401 misfolding; KLMA 80413 misfolding.

Boundary reactions, vacuolar membrane, leaves the system: KLMA_10102_misfolding; KLMA_20681_misfolding; KLMA_60557_misfolding; KLMA_70424_misfolding; KLMA_80233_misfolding.

Boundary reactions, mitochondrial membrane, closed by default: KLMA_10125_misfolding; KLMA_10163_misfolding; KLMA_10222_misfolding; KLMA_10581_misfolding; KLMA_10794_misfolding; KLMA_20244_misfolding; KLMA_20466_misfolding; KLMA_20608_misfolding; KLMA_40178_misfolding; KLMA_70261_misfolding; KLMA_70307_misfolding; KLMA_80408_misfolding.

Boundary reactions, mitochondrion, closed by default: KLMA 10153 misfolding; KLMA 10279 misfolding; KLMA 10336 misfolding; KLMA 10429 misfolding; KLMA 10439 misfolding; KLMA 10493 misfolding; KLMA 10564 misfolding; KLMA 10621 misfolding; KLMA 10626 misfolding; KLMA 10692 misfolding; KLMA 10695 misfolding; KLMA 10712 misfolding; KLMA 10797 misfolding; KLMA 10804 misfolding; KLMA 10807 misfolding; KLMA 20005 misfolding; KLMA 20043 misfolding; KLMA 20062 misfolding; KLMA 20105 misfolding; KLMA 20158 misfolding; KLMA 20172 misfolding; KLMA 20243 misfolding; KLMA 20278 misfolding; KLMA 20351 misfolding; KLMA 20484 misfolding; KLMA 20559 misfolding; KLMA 20568 misfolding; KLMA 20575 misfolding; KLMA 20808 misfolding; KLMA 20817 misfolding; KLMA 30013 misfolding; KLMA 30089 misfolding; KLMA 30105 misfolding; KLMA 30148 misfolding; KLMA 30196 misfolding; KLMA 30243 misfolding; KLMA 30292 misfolding; KLMA 30312 misfolding; KLMA 30424 misfolding; KLMA 30527 misfolding; KLMA 30530 misfolding; KLMA 30631 misfolding; KLMA 30654 misfolding; KLMA 30679 misfolding; KLMA 30695 misfolding; KLMA 30722 misfolding; KLMA 40047 misfolding; KLMA 40110 misfolding; KLMA 40139 misfolding; KLMA 40238 misfolding; KLMA 40259 misfolding; KLMA 40404 misfolding; KLMA 40470 misfolding; KLMA 40488 misfolding; KLMA 40624 misfolding; KLMA 50012 misfolding; KLMA 50050 misfolding; KLMA 50095 misfolding; KLMA 50104 misfolding; KLMA 50231 misfolding; KLMA 50260 misfolding; KLMA 50274 misfolding; KLMA 50297 misfolding; KLMA 50301 misfolding; KLMA 50333 misfolding; KLMA 50469 misfolding; KLMA 50493 misfolding; KLMA 50513 misfolding; KLMA 50581 misfolding; KLMA 60091 misfolding; KLMA 60167 misfolding; KLMA 60226 misfolding; KLMA 60271 misfolding; KLMA 60335 misfolding; KLMA 60357 misfolding; KLMA 60393 misfolding; KLMA 60462 misfolding; KLMA 60482 misfolding; KLMA 60527 misfolding; KLMA 60529 misfolding; KLMA 60541 misfolding; KLMA 70077 misfolding; KLMA 70175 misfolding; KLMA 70184 misfolding; KLMA 70286 misfolding; KLMA 70339 misfolding; KLMA 70359 misfolding; KLMA 70429 misfolding; KLMA 70443 misfolding; KLMA 70444 misfolding; KLMA 80028 misfolding; KLMA 80130 misfolding; KLMA 80139 misfolding; KLMA 80159 misfolding; KLMA 80221 misfolding; KLMA 80296 misfolding; KLMA 80336 misfolding; KLMA 80375 misfolding; KLMA 80395 misfolding.

Boundary reactions, nucleus, leaves the system: KLMA 10383 misfolding; KLMA 10741 misfolding; KLMA 10772 misfolding; KLMA 20408 misfolding; KLMA 20673 misfolding; KLMA 30224 misfolding; KLMA 30300 misfolding; KLMA 40344 misfolding; KLMA 40588 misfolding; KLMA 50295 misfolding; KLMA 60090 misfolding; KLMA 60114 misfolding; KLMA 60252 misfolding; KLMA 60284 misfolding; KLMA 60493 misfolding; KLMA 70448 misfolding; KLMA 10706 misfolding; KLMA 50462 misfolding; KLMA 10022 misfolding; KLMA 10031 misfolding; KLMA 10085 misfolding; KLMA 10209 misfolding; KLMA 10262 misfolding; KLMA 10302 misfolding; KLMA 10334 misfolding; KLMA 10349 misfolding; KLMA 10388 misfolding; KLMA 10405 misfolding; KLMA 10418 misfolding; KLMA 10484 misfolding; KLMA 10721 misfolding; KLMA 10791 misfolding; KLMA 20051 misfolding; KLMA 20126 misfolding; KLMA 20128 misfolding; KLMA 20139 misfolding; KLMA 20147 misfolding; KLMA 20159 misfolding; KLMA 20173 misfolding; KLMA 20192 misfolding; KLMA 20233 misfolding; KLMA 20302 misfolding; KLMA 20320 misfolding; KLMA 20359 misfolding; KLMA 20373 misfolding; KLMA 20398 misfolding; KLMA 20411 misfolding; KLMA 20437 misfolding; KLMA 20443 misfolding; KLMA 20478 misfolding; KLMA 20508 misfolding; KLMA 20630 misfolding; KLMA 20662 misfolding; KLMA 20682 misfolding; KLMA 20683 misfolding; KLMA 20693 misfolding; KLMA 20738 misfolding; KLMA 20739 misfolding; KLMA 30083 misfolding; KLMA 30128 misfolding; KLMA 30190 misfolding; KLMA 30222 misfolding; KLMA 30229 misfolding; KLMA 30307 misfolding; KLMA 30382 misfolding; KLMA 30393 misfolding; KLMA 30479 misfolding; KLMA 30507 misfolding; KLMA 30511 misfolding; KLMA 30548 misfolding; KLMA 30549 misfolding; KLMA 30656 misfolding; KLMA 40011 misfolding; KLMA 40012 misfolding; KLMA 40072 misfolding; KLMA 40168 misfolding; KLMA 40228 misfolding; KLMA 40243 misfolding; KLMA 40251 misfolding; KLMA 40302 misfolding; KLMA 40328 misfolding; KLMA 40369 misfolding; KLMA 40375 misfolding; KLMA 40422 misfolding; KLMA 40430 misfolding; KLMA 40431 misfolding; KLMA 40435 misfolding; KLMA 40500 misfolding; KLMA 40503 misfolding; KLMA 40546 misfolding; KLMA 40555 misfolding; KLMA 40579 misfolding; KLMA 40607 misfolding; KLMA 40619 misfolding; KLMA 50045 misfolding; KLMA 50057 misfolding; KLMA 50085 misfolding; KLMA 50119 misfolding; KLMA 50186 misfolding; KLMA 50208 misfolding; KLMA 50291 misfolding; KLMA 50311 misfolding; KLMA 50356 misfolding; KLMA 50378 misfolding; KLMA 50385 misfolding; KLMA 50424 misfolding; KLMA 50430 misfolding; KLMA 50445 misfolding; KLMA 50487 misfolding; KLMA 50559 misfolding; KLMA 60062 misfolding; KLMA 60122 misfolding; KLMA 60136 misfolding; KLMA 60153 misfolding; KLMA 60172 misfolding; KLMA 60179 misfolding; KLMA 60197 misfolding; KLMA 60232 misfolding; KLMA 60277 misfolding; KLMA 60396 misfolding; KLMA 70039 misfolding; KLMA 70047 misfolding; KLMA 70197 misfolding; KLMA 70235 misfolding; KLMA 70238 misfolding; KLMA 70282 misfolding; KLMA 70284 misfolding; KLMA 70290 misfolding; KLMA 70362 misfolding; KLMA 70380 misfolding; KLMA 70414 misfolding; KLMA 70415 misfolding; KLMA 70417 misfolding; KLMA 70445 misfolding; KLMA 70449 misfolding; KLMA 80023 misfolding; KLMA 80030 misfolding; KLMA 80126 misfolding; KLMA 80170 misfolding; KLMA 80194 misfolding; KLMA 80272 misfolding; KLMA 80399 misfolding; KLMA 80402 misfolding.

Boundary reactions, peroxisome, leaves the system: KLMA 10437 misfolding; KLMA 10640 misfolding; KLMA 20057 misfolding; KLMA 20263 misfolding; KLMA 20774 misfolding; KLMA 30325 misfolding; KLMA 30640 misfolding; KLMA 40083 misfolding; KLMA 60086 misfolding; KLMA 60243 misfolding; KLMA 60401 misfolding; KLMA 70426 misfolding.

Boundary reactions, vacuole, leaves the system: KLMA 30672 misfolding; KLMA 60073 misfolding; KLMA 30127 misfolding; KLMA 70054 misfolding.

Boundary reactions, endoplasmic reticulum membrane, leaves the system: sec_SRPC_complex; sec_SRC_complex; sec_SEC61C_complex; sec_SSH1C_complex; sec_SPC_complex; sec_Ssa1_Ydj1_Snl1_complex; sec_SEC61SEC63C_complex; sec_Get1_Get2_complex; sec_GPIR_complex; sec_Bst1p_complex; sec_Per1p_complex; sec_Gup1p_complex; sec_Cwh43p_Gpi7p_Mcd4p_complex; sec_Ted1p_complex; sec_Pmt2p_Pmt5p_Pmt1p_Pmt6p_Pmt4p_Pmt3p_complex; sec_OSTC_complex; sec_Cwh41p_complex; sec_Mns1p_complex; sec_Cue1p_Ubc6p_Ubc7p_Hrd1p_Hrd3p_Der1p_complex; sec_Cue1p_Ubc6p_Ubc7p_Yos9p_Hrd1p_Hrd3p_Der1p_Usa1p_complex; sec_Cue1p_Ubc6p_Ubc7p_Doa10p_complex; sec_Sbh1p_Sss1p_Ssh1p_Cdc48p_Ubx2p_Ufd1p_Npl4p_complex; sec_Sec12p_Sar1p_Sec23p_Sec24p_Emp24p_Erp1p_Erp2p_Erv25p_Bos1p_Bet1p_complex; sec_Sec13p_Sec31p_Sec16p_Sed4p_Sec5p_Sec17p_complex; sec_Sec12p_Sar1p_Sec23p_Sec24p_Bet1p_Bos1p_complex; sec_Sec12p_Sar1p_Sec23p_Sec24p_Erv29p_Bet1p_Bos1p_complex.

Boundary reactions, Golgi membrane, leaves the system: sec_Ypt1p_Uso1p_bug1p_Bet3p_Bet5p_Trs20p_Trs23p_Trs31p_Trs33p_complex[Golgi membrane]; sec_MPOLI_complex[Golgi membrane]; sec_MPoLII_complex[Golgi membrane]; sec_Kre2p_ktr1p_ktr3p_complex[Golgi membrane]; sec_Mnn1p_Mnn2p_Mnn5p_complex[Golgi membrane]; sec_Mnn1p_complex[Golgi membrane]; sec_Arf1p_Gea1p_Gea2p_Rer1p_Erd2p_Cop1p_Sec26p_Sec27p_Sec21p_Ret2p_Sec28p_Ret3p_complex[Golgi membrane]; sec_Arf1p_Pep12p_Swa2p_Chc1p_Clc1p_Apl4p_Apl2p_Apm1p_Aps1p_complex[Golgi membrane]; sec_Rer1p_Ret2p_Cop1p_Sec27p_Sec21p_Bet1p_complex[Golgi membrane].

Boundary reactions, Golgi, leaves the system: sec Och1p complex[Golgi].

Boundary reactions, lipid particle, leaves the system: KLMA_20419_misfolding.